820.5511 (emmamglass/PATHGENN): Pantothenate and CoA biosynthesis
Organism: Bacteroides uniformis
14 reactions and 15 genes.
The model file names no subsystems; reactions are grouped by the subsystem or pathway that their identifiers have in BiGG, VMH, KEGG or MetaCyc, so a group may be only a fragment of its pathway.
The model names genes by KEGG entries, such as bun:Bun01g_37760. These are probably homologs, not this organism's own genes.

1. Acetolactate Synthase, EC 2.2.1.6
   2 Pyruvate + H+ -> CO2 + ALCTT  (cytosol)
   Genes: bun:Bun01g_37760 or bun:Bun01g_37770

2. 2,3-Dihydroxy-3-Methylbutanoate:Nadp+ Oxidoreductase (Isomerizing), EC 1.1.1.86
   NADPH + H+ + ALCTT <-> NADP + 2,3-Dihydroxy-isovalerate  (cytosol)
   Genes: bun:Bun01g_37740

3. 2,3-Dihydroxy-3-methylbutanoate hydro-lyase, EC 4.2.1.9
   2,3-Dihydroxy-isovalerate -> H2O + 3-Methyl-2-oxobutanoate  (cytosol)
   Genes: bun:Bun01g_37780

4. 3-CH3-2-OXOBUTANOATE-OH-CH3-XFER-RXN, EC 2.1.2.11
   H2O + 3-Methyl-2-oxobutanoate + 5-10-Methylenetetrahydrofolate <-> Tetrahydrofolate + 2-Dehydropantoate  (cytosol)
   Genes: bun:Bun01g_28530

5. (R)-Pantoate:NADP+ 2-oxidoreductase, EC 1.1.1.169
   Pantoate + NADP <-> 2-Dehydropantoate + NADPH + H+  (cytosol)
   Genes: sdz:Asd1617_00381 or bun:Bun01g_08640

6. ATP:pantothenate 4'-phosphotransferase, EC 2.7.1.33, 2.7.1.34
   Pantetheine + ATP <-> Phosphopantetheine + ADP + H+  (cytosol)
   Genes: bun:Bun01g_36470 or bun:Bun01g_36210

7. Pantetheine-Phosphate Adenylyltransferase, EC 2.7.7.3
   ATP + Phosphopantetheine -> PPi + Dephospho-CoA  (cytosol)
   Genes: bun:Bun01g_06380

8. Dephospho-Coa Kinase, EC 2.7.1.24
   Dephospho-CoA + ATP -> ADP + CoA + H+  (cytosol)
   Genes: pdt:Prede_1602 or bun:Bun01g_33740

9. [Acyl-carrier-protein] 4'-pantetheine-phosphohydrolase, EC 3.1.4.14
   H2O + ACP <-> apo-ACP + 2 H+ + Phosphopantetheine  (cytosol)
   Genes: bun:Bun01g_23960

10. CoA:apo-[acyl-carrier-protein] pantetheinephosphotransferase, EC 2.7.8.-, 2.7.8.7
   CoA + apo-ACP <-> Adenosine 3-5-bisphosphate + ACP  (cytosol)
   Genes: bun:Bun01g_21100

11. ATP:pantothenate 4'-phosphotransferase, EC 2.7.1.33
   PAN + ATP <-> 4-phosphopantothenate + ADP + H+  (cytosol)
   Genes: bun:Bun01g_36470 or bun:Bun01g_36210

12. (R)-4'-Phosphopantothenate:L-Cysteine Ligase, EC 6.3.2.5
   4-phosphopantothenate + CTP + L-Cysteine -> PPi + CMP + 2 H+ + (R)-4'-Phosphopantothenoyl-L-cysteine  (cytosol)
   Genes: bun:Bun01g_31310

13. ATP:pantothenate 4'-phosphotransferase, EC 2.7.1.33
   N-Pantothenoylcysteine + ATP <-> (R)-4'-Phosphopantothenoyl-L-cysteine + ADP + H+  (cytosol)
   Genes: bun:Bun01g_36470 or bun:Bun01g_36210

14. N-[(R)-4'-Phosphopantothenoyl]-L-cysteine carboxy-lyase, EC 4.1.1.36
   (R)-4'-Phosphopantothenoyl-L-cysteine + H+ -> CO2 + Phosphopantetheine  (cytosol)
   Genes: bun:Bun01g_31310